Fatty acid activation in an organism or community that the file does not name
Subsystem of AA2 (Toepfer-Lab/C7-maize-syncom), a genome-scale metabolic model of an organism or community that the file does not name. It holds 6 reactions and 1 gene.
The model file names no subsystems; reactions are grouped by the subsystem or pathway that their identifiers have in BiGG, VMH, KEGG or MetaCyc, so a group may be only a fragment of its pathway.

1. Fatty acid  CoA ligase  hexadecanoate, EC 6.2.1.3
   ATP + CoA + Hexadecanoate (n-C16:0) -> AMP + Palmitoyl-CoA (n-C16:0CoA) + Diphosphate  (cytosol)
   Genes: WP_079212872.1
   Rhea 30751, 30752; KEGG R01280; MetaNetX MNXR99153

2. Fatty acid  CoA ligase  hexadecenoate
   ATP + CoA + Hexadecenoate (n-C16:1) -> AMP + Hexadecenoyl-CoA (n-C16:1CoA) + Diphosphate  (cytosol)
   Genes: WP_079212872.1
   MetaNetX MNXR99156

3. Fatty acid  CoA ligase  octadecenoate
   ATP + CoA + Octadecenoate (n-C18:1) -> AMP + Octadecenoyl-CoA (n-C18:1CoA) + Diphosphate  (cytosol)
   Genes: WP_079212872.1
   MetaNetX MNXR99168

4. Fatty-acid--CoA ligase
   ATP + CoA + Vaccenic acid -> AMP + Diphosphate + Vaccenyl coenzyme A  (cytosol)
   MetaNetX MNXR99170

5. Linoleic acid:CoA ligase (AMP-forming), EC 6.2.1.3
   ATP + CoA + Linoleic acid (all cis C18:2) n-6 -> AMP + Linoleic coenzyme A + Diphosphate  (cytosol)
   Rhea 33651, 33652; MetaNetX MNXR99175

6. Fatty-acid--CoA ligase (octanoate), EC 6.2.1.3
   ATP + CoA + Octanoate (n-C8:0) -> AMP + Octanoyl-CoA (n-C8:0CoA) + Diphosphate  (cytosol)
   Rhea 33631, 33632; MetaNetX MNXR99205